Thiamine metabolism in Escherichia coli (strain K12 / W3110 / ATCC 27325 / DSM 5911)
Subsystem of Path2Models BMID000000140427, a genome-scale metabolic model of Escherichia coli (strain K12 / W3110 / ATCC 27325 / DSM 5911). It holds 13 reactions and 11 genes.
The model assigns no subsystems; reactions are grouped by the KEGG pathway of their KEGG reaction, so a group may be only a fragment of its pathway. Arrows are two-way because the pipeline did not curate directions.

1. L-cysteine:[ThiI] sulfurtransferase, EC 2.8.1.7
   L-cysteine zwitterion + [Enzyme]-cysteine <=> L-alanine zwitterion + [Enzyme]-S-sulfanylcysteine  (intracellular)
   Genes: Y75_p1655 or Y75_p2483

2. R07461
   [Enzyme]-S-sulfanylcysteine + C15813 <=> C15814  (intracellular)
   Genes: Y75_p0411

3. ATP:4-methyl-5-(2-hydroxyethyl)-thiazole 2-phosphotransferase, EC 2.7.1.50
   H(+) + ADP + 4-methyl-5-(2-phosphonatooxyethyl)thiazole(2-) <=> ATP + 5-(2-hydroxyethyl)-4-methylthiazole  (intracellular)
   Genes: Y75_p2066

4. ATP:4-amino-2-methyl-5-phosphomethylpyrimidine phosphotransferase, EC 2.7.4.7
   2-Methyl-4-amino-5-hydroxymethylpyrimidine diphosphate + ADP <=> ATP + 4-amino-2-methyl-5-phosphonatomethylpyrimidine(2-)  (intracellular)
   Genes: Y75_p2065

5. ATP:4-amino-5-hydroxymethyl-2-methylpyrimidine 5-phosphotransferase, EC 2.7.1.49
   H(+) + ADP + 4-amino-2-methyl-5-phosphonatomethylpyrimidine(2-) <=> ATP + 4-amino-5-hydroxymethyl-2-methylpyrimidine  (intracellular)
   Genes: Y75_p2065

6. R03472
   4-amino-5-hydroxymethyl-2-methylpyrimidine <=> 5-amino-1-(5-phosphonato-D-ribosyl)imidazol-3-ium  (intracellular)
   Genes: Y75_p3202

7. 2-methyl-4-amino-5-hydroxymethylpyrimidine-diphosphate:4-methyl-5-(2-phosphoethyl)-thiazole 2-methyl-4-aminopyridine-5-methenyltransferase, EC 2.5.1.3
   H(+) + 2-Methyl-4-amino-5-hydroxymethylpyrimidine diphosphate + 4-methyl-5-(2-phosphonatooxyethyl)thiazole(2-) <=> diphosphate(3-) + thiamine(1+) monophosphate(2-)  (intracellular)
   Genes: Y75_p3203

8. ATP:[ThiS] adenylyltransferase, EC 2.7.7.73
   diphosphate(3-) + C15813 <=> C15810 + ATP  (intracellular)
   Genes: Y75_p3204

9. ATP:thiamin-phosphate phosphotransferase, EC 2.7.4.16
   ATP + thiamine(1+) monophosphate(2-) <=> ADP + Thiamine diphosphate  (intracellular)
   Genes: Y75_p0405

10. Thiamin diphosphate phosphohydrolase, EC 3.6.1.15
   H2O + Thiamine diphosphate <=> H(+) + thiamine(1+) monophosphate(2-) + phosphate  (intracellular)
   Genes: Y75_p0405

11. ATP:thiamine phosphotransferase, EC 2.7.1.89
   H(+) + thiamine(1+) monophosphate(2-) + ADP <=> ATP + Thiamine  (intracellular)
   Genes: Y75_p1076

12. thiamin monophosphate phosphohydrolase, EC 3.1.3.-
   H2O + thiamine(1+) monophosphate(2-) <=> phosphate + Thiamine  (intracellular)
   Genes: Y75_p1076

13. 1-Deoxy-D-xylulose-5-phosphate pyruvate-lyase (carboxylating), EC 2.2.1.7
   H(+) + pyruvate + D-glyceraldehyde 3-phosphate <=> CO(2) + 1-deoxy-D-xylulose 5-phosphate(2-)  (intracellular)
   Genes: Y75_p0408